Nucleotide metabolism - Bacillus thuringiensis serovar konkukian 97-27
KEGG pathway btk01232
Organism: Bacillus thuringiensis serovar konkukian 97-27 (Prokaryotes > Bacteria > Bacilli > Bacillus)
Genes are placed on KEGG's reference pathway by orthology. The organism may not use every step.
Class: Pathway map

Deoxyribonucleotide biosynthesis, ADP/GDP/CDP/UDP => dATP/dGTP/dCTP/dUTP (module M00053, complete in this genome)
1) ADP => dADP. dADP + Thioredoxin disulfide + H2O <=> Thioredoxin + ADP (R02017, EC 1.17.4.1). Catalysed by ribonucleoside-diphosphate reductase alpha chain: nrdE (BT9727_1240), nrdE (BT9727_1241); ribonucleoside-diphosphate reductase beta chain: nrdF (BT9727_1242).
2) dADP <=> dATP. ATP + dADP <=> ADP + dATP (R01137, EC 2.7.4.6). Catalysed by nucleoside-diphosphate kinase: ndk (BT9727_1397).
3) New starting compound: GDP => dGDP. dGDP + Thioredoxin disulfide + H2O <=> GDP + Thioredoxin (R02019, EC 1.17.4.1). Catalysed by ribonucleoside-diphosphate reductase alpha chain: nrdE; ribonucleoside-diphosphate reductase beta chain: nrdF.
4) dGDP <=> dGTP. ATP + dGDP <=> ADP + dGTP (R01857, EC 2.7.4.6). Catalysed by nucleoside-diphosphate kinase: ndk.
5) New starting compound: CDP => dCDP. dCDP + Thioredoxin disulfide + H2O <=> Thioredoxin + CDP (R02024, EC 1.17.4.1). Catalysed by ribonucleoside-diphosphate reductase alpha chain: nrdE; ribonucleoside-diphosphate reductase beta chain: nrdF.
6) dCDP <=> dCTP. ATP + dCDP <=> ADP + dCTP (R02326, EC 2.7.4.6). Catalysed by nucleoside-diphosphate kinase: ndk.
7) New starting compound: UDP <=> dUDP. dUDP + Thioredoxin disulfide + H2O <=> Thioredoxin + UDP (R02018, EC 1.17.4.1). Catalysed by ribonucleoside-diphosphate reductase alpha chain: nrdE; ribonucleoside-diphosphate reductase beta chain: nrdF.
8) dUDP <=> dUTP. ATP + dUDP <=> ADP + dUTP (R02331, EC 2.7.4.6). Catalysed by nucleoside-diphosphate kinase: ndk.

Guanine ribonucleotide biosynthesis, IMP => GDP,GTP (module M00050, complete in this genome)
1) IMP => Xanthosine 5'-phosphate. IMP + NAD+ + H2O <=> Xanthosine 5'-phosphate + NADH + H+ (R01130, EC 1.1.1.205). Catalysed by IMP dehydrogenase: guaB (BT9727_0009).
2) Xanthosine 5'-phosphate => GMP. ATP + Xanthosine 5'-phosphate + Ammonia <=> AMP + Diphosphate + GMP (R01230, EC 6.3.5.2). Catalysed by GMP synthase (glutamine-hydrolysing): guaA (BT9727_0240). Alternatively: ATP + Xanthosine 5'-phosphate + L-Glutamine + H2O <=> AMP + Diphosphate + GMP + L-Glutamate (R01231, EC 6.3.5.2). Catalysed by GMP synthase (glutamine-hydrolysing): guaA.
3) GMP <=> GDP. ATP + GMP <=> ADP + GDP (R00332, EC 2.7.4.8). Catalysed by guanylate kinase: gmk (BT9727_3612).
4) GDP <=> GTP. ATP + GDP <=> ADP + GTP (R00330, EC 2.7.4.6). Catalysed by nucleoside-diphosphate kinase: ndk.

Pyrimidine ribonucleotide biosynthesis, UMP => UDP/UTP,CDP/CTP (module M00052, complete in this genome)
1) UMP <=> UDP. ATP + UMP <=> ADP + UDP (R00158, EC 2.7.4.22). Catalysed by uridylate kinase: pyrH (BT9727_1647), smbA (BT9727_3566).
2) UDP <=> UTP. ATP + UDP <=> ADP + UTP (R00156, EC 2.7.4.6). Catalysed by nucleoside-diphosphate kinase: ndk.
3) UTP => CTP. ATP + UTP + Ammonia <=> ADP + Orthophosphate + CTP (R00571, EC 6.3.4.2). Catalysed by CTP synthase: ctrA (BT9727_5022). Alternatively: ATP + UTP + L-Glutamine + H2O <=> ADP + Orthophosphate + CTP + L-Glutamate (R00573, EC 6.3.4.2). Catalysed by CTP synthase: ctrA.
4) CTP <=> CDP. ATP + CDP <=> ADP + CTP (R00570, EC 2.7.4.6). Catalysed by nucleoside-diphosphate kinase: ndk.

Adenine ribonucleotide biosynthesis, IMP => ADP,ATP (module M00049, complete in this genome)
1) IMP => N6-(1,2-Dicarboxyethyl)-AMP. GTP + IMP + L-Aspartate <=> GDP + Orthophosphate + N6-(1,2-Dicarboxyethyl)-AMP (R01135, EC 6.3.4.4). Catalysed by adenylosuccinate synthase: purA (BT9727_5148).
2) N6-(1,2-Dicarboxyethyl)-AMP => AMP. N6-(1,2-Dicarboxyethyl)-AMP <=> Fumarate + AMP (R01083, EC 4.3.2.2). Catalysed by adenylosuccinate lyase: purB (BT9727_0262).
3) AMP <=> ADP. ATP + AMP <=> 2 ADP (R00127, EC 2.7.4.3). Catalysed by adenylate kinase: adk (BT9727_0127).
4) ADP <=> ATP. ATP + NDP <=> ADP + Nucleoside triphosphate (R00331, EC 2.7.4.6). Catalysed by nucleoside-diphosphate kinase: ndk.

Pyrimidine deoxyribonucleotide biosynthesis, UDP => dTTP (module M00938, partly present)
1) UDP <=> dUDP. Reaction R02018 (nrdE, nrdF), as in step 7 of module M00053.
2) dUDP <=> dUTP. Reaction R02331 (ndk), as in step 8 of module M00053.
3) dUTP => dUMP. Reaction R02100. No gene is listed for this step.
4) dUMP => dTMP. dUMP + 5,10-Methylenetetrahydrofolate <=> Dihydrofolate + dTMP (R02101, EC 2.1.1.45). Catalysed by thymidylate synthase: thyA (BT9727_2020).
5) dTMP => dTDP. ATP + dTMP <=> ADP + dTDP (R02094, EC 2.7.4.9). Catalysed by dTMP kinase: tmk (BT9727_0026).
6) dTDP <=> dTTP. ATP + dTDP <=> ADP + dTTP (R02093, EC 2.7.4.6). Catalysed by nucleoside-diphosphate kinase: ndk.

Adenine ribonucleotide degradation, AMP => Urate (module M00958, partly present)
1) AMP => IMP. Reaction R00181. No gene is listed for this step.
2) IMP => Inosine. IMP + H2O <=> Inosine + Orthophosphate (R01126, EC 3.1.3.5). Catalysed by 5'-nucleotidase: BT9727_3842, BT9727_4686; 5'-nucleotidase / UDP-sugar diphosphatase: ushA (BT9727_2913).
3) From the substrate of step 1: AMP => Adenosine. AMP + H2O <=> Adenosine + Orthophosphate (R00183, EC 3.1.3.5). Catalysed by 5'-nucleotidase: BT9727_3842, BT9727_4686; 5'-nucleotidase / UDP-sugar diphosphatase: ushA.
4) Adenosine => Inosine. Adenosine + H2O <=> Inosine + Ammonia (R01560, EC 3.5.4.4). Catalysed by purine-nucleoside/S-methyl-5'-thioadenosine phosphorylase / adenosine deaminase: BT9727_3643.
5) Inosine <=> Hypoxanthine. Inosine + Orthophosphate <=> Hypoxanthine + alpha-D-Ribose 1-phosphate (R01863, EC 2.4.2.1). Catalysed by purine-nucleoside phosphorylase: deoD (BT9727_3827); purine-nucleoside phosphorylase: deoD (BT9727_1345); purine-nucleoside/S-methyl-5'-thioadenosine phosphorylase / adenosine deaminase: BT9727_3643.
6) Hypoxanthine => Xanthine. Reaction R01768 or R01769. No gene is listed for this step.
7) Xanthine => Urate. Reaction R02103 or R02107. No gene is listed for this step.

Guanine ribonucleotide degradation, GMP => Urate (module M00959, partly present)
1) GMP => Guanosine. GMP + H2O <=> Guanosine + Orthophosphate (R01227, EC 3.1.3.5). Catalysed by 5'-nucleotidase: BT9727_3842, BT9727_4686; 5'-nucleotidase / UDP-sugar diphosphatase: ushA.
2) Guanosine <=> Guanine. Guanosine + Orthophosphate <=> Guanine + alpha-D-Ribose 1-phosphate (R02147, EC 2.4.2.1). Catalysed by purine-nucleoside phosphorylase: deoD; purine-nucleoside phosphorylase: deoD; purine-nucleoside/S-methyl-5'-thioadenosine phosphorylase / adenosine deaminase: BT9727_3643.
3) Guanine => Xanthine. Reaction R01676. No gene is listed for this step.
4) Xanthine => Urate. Reaction R02103 or R02107. No gene is listed for this step.

Further reactions
  Adenine <=> AMP. AMP + Diphosphate <=> Adenine + 5-Phospho-alpha-D-ribose 1-diphosphate (R00190, EC 2.4.2.7). Catalysed by adenine phosphoribosyltransferase: apt (BT9727_4141).
  Adenine => Hypoxanthine. Adenine + H2O <=> Hypoxanthine + Ammonia (R01244, EC 3.5.4.2). Catalysed by adenine deaminase: ade (BT9727_2766).
  Hypoxanthine => IMP. IMP + Diphosphate <=> Hypoxanthine + 5-Phospho-alpha-D-ribose 1-diphosphate (R01132, EC 2.4.2.8). Catalysed by hypoxanthine phosphoribosyltransferase: hprT (BT9727_0059), hpt (BT9727_4551).
  GMP => IMP. IMP + Ammonia + NADP+ <=> GMP + NADPH + H+ (R01134, EC 1.7.1.7). Catalysed by GMP reductase: guaC (BT9727_5137).
  Deoxyguanosine => dGMP. ATP + Deoxyguanosine <=> ADP + dGMP (R01967, EC 2.7.1.113). Catalysed by deoxyguanosine kinase: dgk (BT9727_0016).
  dGMP => Deoxyguanosine. dGMP + H2O <=> Deoxyguanosine + Orthophosphate (R01968, EC 3.1.3.5). Catalysed by 5'-nucleotidase: BT9727_3842, BT9727_4686; 5'-nucleotidase / UDP-sugar diphosphatase: ushA.
  Deoxyguanosine <=> Guanine. Deoxyguanosine + Orthophosphate <=> Guanine + 2-Deoxy-D-ribose 1-phosphate (R01969, EC 2.4.2.1). Catalysed by purine-nucleoside phosphorylase: deoD; purine-nucleoside phosphorylase: deoD.
  Guanine => GMP. GMP + Diphosphate <=> Guanine + 5-Phospho-alpha-D-ribose 1-diphosphate (R01229, EC 2.4.2.22, 2.4.2.8). Catalysed by hypoxanthine phosphoribosyltransferase: hprT, hpt; xanthine phosphoribosyltransferase: xpt (BT9727_1447).
  dGMP <=> dGDP. ATP + dGMP <=> ADP + dGDP (R02090, EC 2.7.4.8). Catalysed by guanylate kinase: gmk.
  Uracil => UMP. UMP + Diphosphate <=> Uracil + 5-Phospho-alpha-D-ribose 1-diphosphate (R00966, EC 2.4.2.9). Catalysed by uracil phosphoribosyltransferase: upp (BT9727_4997); pyrimidine operon attenuation protein / uracil phosphoribosyltransferase: upp (BT9727_3633).
  UMP => Uridine. UMP + H2O <=> Uridine + Orthophosphate (R00963, EC 3.1.3.5). Catalysed by 5'-nucleotidase: BT9727_3842, BT9727_4686; 5'-nucleotidase / UDP-sugar diphosphatase: ushA.
  Uridine => UMP. ATP + Uridine <=> ADP + UMP (R00964, EC 2.7.1.48). Catalysed by uridine kinase: udk (BT9727_2748), BT9727_2828, udk (BT9727_4113).
  Uridine => UMP. GTP + Uridine <=> GDP + UMP (R00968, EC 2.7.1.48). Catalysed by uridine kinase: udk, BT9727_2828.
  Uridine <=> Uracil. Uridine + Orthophosphate <=> Uracil + alpha-D-Ribose 1-phosphate (R01876, EC 2.4.2.2). Catalysed by pyrimidine-nucleoside phosphorylase: pyn (BT9727_1734), pdp (BT9727_3826).
  CMP => Cytidine. CMP + H2O <=> Cytidine + Orthophosphate (R00511, EC 3.1.3.5). Catalysed by 5'-nucleotidase: BT9727_3842, BT9727_4686; 5'-nucleotidase / UDP-sugar diphosphatase: ushA.
  Cytidine => CMP. ATP + Cytidine <=> ADP + CMP (R00513, EC 2.7.1.48). Catalysed by uridine kinase: udk, BT9727_2828.
  CMP <=> CDP. ATP + CMP <=> ADP + CDP (R00512, EC 2.7.4.25). Catalysed by CMP/dCMP kinase: cmk (BT9727_1379).
  Cytidine => CMP. GTP + Cytidine <=> GDP + CMP (R00517, EC 2.7.1.48). Catalysed by uridine kinase: udk, BT9727_2828.
  Cytidine => Uridine. Cytidine + H2O <=> Uridine + Ammonia (R01878, EC 3.5.4.5). Catalysed by cytidine deaminase: cdd (BT9727_1735), BT9727_3387, cdd (BT9727_4038).
  Cytidine <=> Cytosine. Cytidine + Orthophosphate <=> Cytosine + alpha-D-Ribose 1-phosphate (R02296, EC 2.4.2.2). Catalysed by pyrimidine-nucleoside phosphorylase: pyn, pdp.
  dCMP => dUMP. dCMP + H2O <=> dUMP + Ammonia (R01663, EC 3.5.4.12). Catalysed by dCMP deaminase: comEB (BT9727_4062).
  dUMP => dUDP. ATP + dUMP <=> ADP + dUDP (R02098, EC 2.7.4.9). Catalysed by dTMP kinase: tmk.
  dUMP => Deoxyuridine. dUMP + H2O <=> Deoxyuridine + Orthophosphate (R02102, EC 3.1.3.5). Catalysed by 5'-nucleotidase: BT9727_3842, BT9727_4686; 5'-nucleotidase / UDP-sugar diphosphatase: ushA.
  Deoxyuridine => dUMP. ATP + Deoxyuridine <=> ADP + dUMP (R02099, EC 2.7.1.21). Catalysed by thymidine kinase: tdk (BT9727_5014).
  dCMP => Deoxycytidine. dCMP + H2O <=> Deoxycytidine + Orthophosphate (R01664, EC 3.1.3.5). Catalysed by 5'-nucleotidase: BT9727_3842, BT9727_4686; 5'-nucleotidase / UDP-sugar diphosphatase: ushA.
  Deoxycytidine => dCMP. ATP + Deoxycytidine <=> ADP + dCMP (R01666, EC 2.7.1.74). Catalysed by deoxyadenosine/deoxycytidine kinase: dck (BT9727_0015).
  dCMP <=> dCDP. ATP + dCMP <=> ADP + dCDP (R01665, EC 2.7.4.25). Catalysed by CMP/dCMP kinase: cmk.
  Deoxycytidine => Deoxyuridine. Deoxycytidine + H2O <=> Deoxyuridine + Ammonia (R02485, EC 3.5.4.5). Catalysed by cytidine deaminase: cdd, BT9727_3387.
  dTMP => Thymidine. dTMP + H2O <=> Thymidine + Orthophosphate (R01569, EC 3.1.3.5). Catalysed by 5'-nucleotidase: BT9727_3842, BT9727_4686; 5'-nucleotidase / UDP-sugar diphosphatase: ushA.
  Thymidine => dTMP. ATP + Thymidine <=> ADP + dTMP (R01567, EC 2.7.1.21). Catalysed by thymidine kinase: tdk.
  Thymidine <=> Thymine. Thymidine + Orthophosphate <=> Thymine + 2-Deoxy-D-ribose 1-phosphate (R01570, EC 2.4.2.2). Catalysed by pyrimidine-nucleoside phosphorylase: pyn, pdp.
  dTTP => dTMP. dTTP + H2O <=> dTMP + Diphosphate (R11323, EC 3.6.1.-). Catalysed by nucleoside triphosphate pyrophosphatase: maf (BT9727_4188).
  Inosine => Hypoxanthine. Inosine + H2O <=> Hypoxanthine + D-Ribose (R01770, EC 3.2.2.1). Catalysed by purine nucleosidase: iunH (BT9727_2642), BT9727_3310, BT9727_4813.
  Adenosine => Adenine. Adenosine + H2O <=> Adenine + D-Ribose (R01245, EC 3.2.2.1). Catalysed by purine nucleosidase: iunH, BT9727_3310, BT9727_4813.
  Adenosine <=> Adenine. Adenosine + Orthophosphate <=> Adenine + alpha-D-Ribose 1-phosphate (R01561, EC 2.4.2.1). Catalysed by purine-nucleoside phosphorylase: deoD; purine-nucleoside phosphorylase: deoD; purine-nucleoside/S-methyl-5'-thioadenosine phosphorylase / adenosine deaminase: BT9727_3643.
  Xanthine => Xanthosine 5'-phosphate. Xanthosine 5'-phosphate + Diphosphate <=> Xanthine + 5-Phospho-alpha-D-ribose 1-diphosphate (R02142, EC 2.4.2.22, 2.4.2.8). Catalysed by hypoxanthine phosphoribosyltransferase: hprT, hpt; xanthine phosphoribosyltransferase: xpt.
  Xanthosine 5'-phosphate => Xanthosine. Xanthosine 5'-phosphate + H2O <=> Xanthosine + Orthophosphate (R02719, EC 3.1.3.5). Catalysed by 5'-nucleotidase: BT9727_3842, BT9727_4686; 5'-nucleotidase / UDP-sugar diphosphatase: ushA.
  Xanthosine => Xanthine. Xanthosine + H2O <=> Xanthine + D-Ribose (R02143, EC 3.2.2.1). Catalysed by purine nucleosidase: iunH, BT9727_3310, BT9727_4813.
  Xanthosine <=> Xanthine. Xanthosine + Orthophosphate <=> Xanthine + alpha-D-Ribose 1-phosphate (R02297, EC 2.4.2.1). Catalysed by purine-nucleoside phosphorylase: deoD; purine-nucleoside phosphorylase: deoD.
  ATP => dATP. ATP + Formate <=> dATP + CO2 + H2O (R11634, EC 1.1.98.6). Catalysed by ribonucleoside-triphosphate reductase (formate): nrdD (BT9727_3360).
  GTP => dGTP. GTP + Formate <=> dGTP + CO2 + H2O (R11633, EC 1.1.98.6). Catalysed by ribonucleoside-triphosphate reductase (formate): nrdD.
  UTP => UMP. UTP + H2O <=> UMP + Diphosphate (R00662, EC 3.6.1.-). Catalysed by nucleoside triphosphate pyrophosphatase: maf.
  UTP => dUTP. UTP + Formate <=> dUTP + CO2 + H2O (R11635, EC 1.1.98.6). Catalysed by ribonucleoside-triphosphate reductase (formate): nrdD.
  CTP => CMP. CTP + H2O <=> CMP + Diphosphate (R00515, EC 3.6.1.-). Catalysed by nucleoside triphosphate pyrophosphatase: maf.
  CTP => dCTP. CTP + Formate <=> dCTP + CO2 + H2O (R11636, EC 1.1.98.6). Catalysed by ribonucleoside-triphosphate reductase (formate): nrdD.
  Guanosine => Guanine. Guanosine + H2O <=> Guanine + D-Ribose (R01677, EC 3.2.2.1). Catalysed by purine nucleosidase: iunH, BT9727_3310, BT9727_4813.
  XTP => Xanthosine 5'-phosphate. XTP + H2O <=> Xanthosine 5'-phosphate + Diphosphate (R02720, EC 3.6.1.66). Catalysed by XTP/dITP diphosphohydrolase: BT9727_4217.
  dIDP <=> dITP. ATP + dIDP <=> ADP + dITP (R03530, EC 2.7.4.6). Catalysed by nucleoside-diphosphate kinase: ndk.
  dITP => 2'-Deoxyinosine 5'-phosphate. dITP + H2O <=> 2'-Deoxyinosine 5'-phosphate + Diphosphate (R03531, EC 3.6.1.66). Catalysed by XTP/dITP diphosphohydrolase: BT9727_4217.
  2'-Deoxyinosine 5'-phosphate => Deoxyinosine. 2'-Deoxyinosine 5'-phosphate + H2O <=> Deoxyinosine + Orthophosphate (R12958, EC 3.1.3.5). Catalysed by 5'-nucleotidase: BT9727_3842, BT9727_4686; 5'-nucleotidase / UDP-sugar diphosphatase: ushA.
  Deoxyinosine <=> Hypoxanthine. Deoxyinosine + Orthophosphate <=> Hypoxanthine + 2-Deoxy-D-ribose 1-phosphate (R02748, EC 2.4.2.1). Catalysed by purine-nucleoside phosphorylase: deoD; purine-nucleoside phosphorylase: deoD.
  XTP => XDP. XTP + H2O <=> XDP + Orthophosphate (R12589, EC 3.6.1.73). Catalysed by inosine/xanthosine triphosphatase: BT9727_4427.
  ITP => IDP. ITP + H2O <=> IDP + Orthophosphate (R00719, EC 3.6.1.73). Catalysed by inosine/xanthosine triphosphatase: BT9727_4427.
  IDP <=> ITP. ATP + IDP <=> ADP + ITP (R00722, EC 2.7.4.6). Catalysed by nucleoside-diphosphate kinase: ndk.
  dAMP <=> dADP. ATP + dAMP <=> ADP + dADP (R01547, EC 2.7.4.3). Catalysed by adenylate kinase: adk.
  dAMP => Deoxyadenosine. dAMP + H2O <=> Deoxyadenosine + Orthophosphate (R02088, EC 3.1.3.5). Catalysed by 5'-nucleotidase: BT9727_3842, BT9727_4686; 5'-nucleotidase / UDP-sugar diphosphatase: ushA.
  Deoxyadenosine => dAMP. ATP + Deoxyadenosine <=> ADP + dAMP (R02089, EC 2.7.1.76). Catalysed by deoxyadenosine/deoxycytidine kinase: dck.
  Deoxyadenosine <=> Adenine. Deoxyadenosine + Orthophosphate <=> Adenine + 2-Deoxy-D-ribose 1-phosphate (R02557, EC 2.4.2.1). Catalysed by purine-nucleoside phosphorylase: deoD; purine-nucleoside phosphorylase: deoD.

Modules complete in this genome
  Adenine ribonucleotide biosynthesis, IMP => ADP,ATP (M00049)
  Guanine ribonucleotide biosynthesis, IMP => GDP,GTP (M00050)
  Pyrimidine ribonucleotide biosynthesis, UMP => UDP/UTP,CDP/CTP (M00052)
  Deoxyribonucleotide biosynthesis, ADP/GDP/CDP/UDP => dATP/dGTP/dCTP/dUTP (M00053)
